Terpenoid backbone biosynthesis in Acetivibrio thermocellus ATCC 27405
Subsystem of KBase model GCF_000015865.1, a genome-scale metabolic model of Acetivibrio thermocellus ATCC 27405. It holds 12 reactions and 9 genes.
The model file names no subsystems; reactions are grouped by the subsystem or pathway that their identifiers have in BiGG, VMH, KEGG or MetaCyc, so a group may be only a fragment of its pathway.

- NADPH + H+ + 1-Hydroxy-2-methyl-2-butenyl 4-diphosphate => H2O + NADP + DMAPP in the cytosol. dimethyallyl diphosphate:NADP+ oxidoreductase (EC 1.17.1.2), encoded by CTHE_RS16935.
- Isopentenyldiphosphate + DMAPP => PPi + H+ + Geranyldiphosphate in the cytosol. Dimethylallyl-diphosphate:isopentenyl-diphosphate (EC 2.5.1.1), encoded by CTHE_RS04305.
- Isopentenyldiphosphate + Geranyldiphosphate => PPi + H+ + Farnesyldiphosphate in the cytosol. Geranyl-diphosphate:isopentenyl-diphosphate geranyltrans-transferase (EC 2.5.1.10), encoded by CTHE_RS04305.
- Isopentenyldiphosphate + Farnesyldiphosphate => PPi + H+ + Geranylgeranyl diphosphate in the cytosol. trans,trans-Farnesyl-diphosphate:isopentenyl-diphosphate farnesyltranstransferase (EC 2.5.1.29), encoded by CTHE_RS02925 or CTHE_RS02920.
- 8 Isopentenyldiphosphate + Farnesyldiphosphate <=> 8 PPi + 8 H+ + Bactoprenyl diphosphate in the cytosol. Undecaprenyl diphosphate synthase (EC 2.5.1.31), encoded by uppS.
- NADP + 2-C-methyl-D-erythritol4-phosphate <=> NADPH + H+ + 1-deoxy-D-xylulose5-phosphate in the cytosol. 1-Deoxy-D-xylulose-5-phosphate isomeroreductase (EC 1.1.1.267), encoded by CTHE_RS05170.
- NADH + H+ + 1-Hydroxy-2-methyl-2-butenyl 4-diphosphate => H2O + NAD + DMAPP in the cytosol. 1-hydroxy-2-methyl-2-(E)-butenyl 4-diphosphate reductase (dmpp) (EC 1.17.1.2), encoded by CTHE_RS16935.
- NADH + H+ + 1-Hydroxy-2-methyl-2-butenyl 4-diphosphate => H2O + NAD + Isopentenyldiphosphate in the cytosol. isopentenyl-diphosphate:NAD+ oxidoreductase (EC 1.17.1.2), encoded by CTHE_RS16935.
- CTP + 2-C-methyl-D-erythritol4-phosphate <=> PPi + 4--cytidine5-diphospho-2-C-methyl-D-erythritol in the cytosol. CTP: 2-C-Methyl-D-erythritol 4-phosphate cytidylyltransferase (EC 2.7.7.60), encoded by ispD.
- ATP + 4--cytidine5-diphospho-2-C-methyl-D-erythritol <=> ADP + H+ + 2-phospho-4--cytidine5-diphospho-2-C-methyl-D-erythritol in the cytosol. ATP:4-(Cytidine 5'-diphospho)-2-C-methyl-D-erythritol 2-phosphotransferase (EC 2.7.1.148), encoded by ispE.
- 2-phospho-4--cytidine5-diphospho-2-C-methyl-D-erythritol <=> CMP + 2-C-methyl-D-erythritol2-4-cyclodiphosphate in the cytosol. 2-Phospho-4-(cytidine 5'-diphospho)-2-C-methyl-D-erythritol CMP-lyase (cyclizing) (EC 4.6.1.12), encoded by ispF.
- NADPH + H+ + 1-Hydroxy-2-methyl-2-butenyl 4-diphosphate => H2O + NADP + Isopentenyldiphosphate in the cytosol. isopentenyl-diphosphate:NAD(P)+ oxidoreductase (EC 1.17.1.2), encoded by CTHE_RS16935.

Genes: CTHE_RS16935, CTHE_RS02925, CTHE_RS02920, CTHE_RS05170, ispF, ispE, ispD, CTHE_RS04305, uppS